One subsystem of Lactobacillus parabuchneri strain DSM 15352 (Tjmoutinho/Lactobacillus), a genome-scale metabolic model of Lentilactobacillus parabuchneri: 11 reactions and 13 genes.
The model file names no subsystems; reactions are grouped by the subsystem or pathway that their identifiers have in BiGG, VMH, KEGG or MetaCyc, so a group may be only a fragment of its pathway.

1. N-Ribosylnicotinamide:orthophosphate ribosyltransferase, EC 2.4.2.1
   Phosphate + N-Ribosylnicotinamide <-> H+ + Nicotinamide + Ribose 1-phosphate  (cytosol)
   Genes: 152331_._3_._peg_._1915

2. Nicotinamide amidohydrolase, EC 3.5.1.19, 3.5.1.4
   H2O + Nicotinamide -> NH3 + Niacin  (cytosol)
   Genes: 152331_._3_._peg_._988

3. Nicotinate D-ribonucleoside:orthophosphate ribosyltransferase, EC 2.4.2.1
   Phosphate + Nicotinate D-ribonucleoside <-> H+ + Niacin + Ribose 1-phosphate  (cytosol)
   Genes: 152331_._3_._peg_._1915

4. Nicotinate D-ribonucleotide:diphosphate phosphoribosyltransferase, EC 2.4.2.11
   PPi + Nicotinate ribonucleotide <-> PRPP + Niacin  (cytosol)
   Genes: 152331_._3_._peg_._2034 or 152331_._3_._peg_._272

5. Nicotinate-nucleotide:pyrophosphate phosphoribosyltransferase (carboxylating), EC 2.4.2.19
   H+ + PRPP + Quinolinate -> CO2 + PPi + Nicotinate ribonucleotide  (cytosol)
   Genes: 152331_._3_._peg_._1299 or 152331_._3_._peg_._1898

6. ATP:nicotinamide-nucleotide adenylyltransferase, EC 2.7.7.1, 2.7.7.18
   ATP + Nicotinate ribonucleotide <-> PPi + Deamido-NAD  (cytosol)
   Genes: 152331_._3_._peg_._909 or 152331_._3_._peg_._909

7. deamido-NAD+:ammonia ligase (AMP-forming), EC 6.3.1.5, 6.3.5.1
   ATP + NH3 + Deamido-NAD -> NAD + PPi + AMP + 2 H+  (cytosol)
   Genes: 152331_._3_._peg_._271

8. NADPH:NAD+ oxidoreductase (B-specific), EC 1.6.1.1, 1.6.1.2, 1.6.1.3
   NAD + NADPH <-> NADH + NADP  (cytosol)
   Genes: (152331_._3_._peg_._1746 or 152331_._3_._peg_._1747) or 152331_._3_._peg_._1748

9. ATP:N-ribosylnicotinamide 5'-phosphotransferase, EC 2.7.1.22
   ATP + N-Ribosylnicotinamide <-> ADP + H+ + Nicotinamide ribonucleotide  (cytosol)
   Genes: 152331_._3_._peg_._582

10. ATP:nicotinamide-nucleotide adenylyltransferase, EC 2.7.7.1, 2.7.7.18
   ATP + Nicotinamide ribonucleotide <-> NAD + PPi  (cytosol)
   Genes: 152331_._3_._peg_._909

11. ATP:NAD+ 2'-phosphotransferase, EC 2.7.1.23
   ATP + NAD <-> NADP + ADP + H+  (cytosol)
   Genes: 152331_._3_._peg_._1640

Genes: 152331_._3_._peg_._1299, 152331_._3_._peg_._1898, 152331_._3_._peg_._988, 152331_._3_._peg_._909, 152331_._3_._peg_._1915, 152331_._3_._peg_._1746, 152331_._3_._peg_._1747, 152331_._3_._peg_._1748, 152331_._3_._peg_._2034, 152331_._3_._peg_._272, 152331_._3_._peg_._582, 152331_._3_._peg_._1640, 152331_._3_._peg_._271

Subsystem: Nicotinate and nicotinamide metabolism